One subsystem of Rhodopseudomonas palustris CGA009 SEED model (ModelSEED/ProjectNotebooks), a genome-scale metabolic model of Rhodopseudomonas palustris CGA009: 3 reactions and 2 genes.

reaction | equation | compartment | EC | gene rule | PMID
1D-myo-Inositol 3-phosphate phosphahydrolase | H2O + Inositol 3-phosphate => Phosphate + H+ + L-Inositol | cytosol | 3.1.3.25 | peg.934 | -
3-Oxopropanoate:NAD+ oxidoreductase (decarboxylating, | NAD + CoA + 3-Oxopropanoate <=> NADH + CO2 + Acetyl-CoA | cytosol | 1.2.1.18 | peg.3432 | -
myo-Inositol 4-phosphate phosphahydrolase | H2O + Inositol 4-phosphate => Phosphate + H+ + L-Inositol | cytosol | 3.1.3.25 | peg.934 | -

Genes: peg.934, peg.3432

Subsystem: Inositol catabolism